Phenylalanine, tyrosine and tryptophan biosynthesis in Clostridioides difficile 630
Subsystem of Clostridium_difficile_630_SEED_model (csbl/Jenior_CdifficileGENRE_2021), a genome-scale metabolic model of Clostridioides difficile 630. It holds 13 reactions and 17 genes.
The model file names no subsystems; reactions are grouped by the subsystem or pathway that their identifiers have in BiGG, VMH, KEGG or MetaCyc, so a group may be only a fragment of its pathway.

reaction | equation | compartment | EC | gene rule | PMID
rxn01682_c0: 1S 2R 1 C indol 3 ylglycerol 3 phosphate D glyceraldehyde 3 phosphate lyase | Indoleglycerol phosphate ⇌ Glyceraldehyde3-phosphate + indol | cytosol_0 | 4.1.2.8, 4.2.1.20 | fig|272563.8.peg.3582 | -
rxn00474_c0: L serine hydro lyase adding indole L tryptophan forming | L-Serine + indol → H2O + L-Tryptophan | cytosol_0 | 4.2.1.122, 4.2.1.20 | fig|272563.8.peg.3582 | -
rxn01739_c0: ATP:shikimate 3-phosphotransferase | ATP + Shikimate ⇌ ADP + H+ + 3-phosphoshikimate | cytosol_0 | 2.7.1.71 | fig|272563.8.peg.1929 | -
rxn01740_c0: Shikimate NADP plus 3 oxidoreductase | NADP + Shikimate ⇌ NADPH + H+ + 3-Dehydroshikimate | cytosol_0 | 1.1.1.25, 1.1.1.282 | fig|272563.8.peg.1928 or fig|272563.8.peg.2833 | -
rxn01255_c0: 5 O 1 Carboxyvinyl 3 phosphoshikimate phosphate lyase chorismate forming | 5-O--1-Carboxyvinyl-3-phosphoshikimate → Phosphate + Chorismate | cytosol_0 | 4.2.3.5 | fig|272563.8.peg.1926 | -
rxn01270_c0: L arogenate 2 oxoglutarate aminotransferase | Oxaloacetate + Pretyrosine ⇌ L-Aspartate + Prephenate | cytosol_0 | 2.6.1.57, 2.6.1.78 | (fig|272563.8.peg.2499 or fig|272563.8.peg.2955) or (fig|272563.8.peg.2315 or fig|272563.8.peg.2624) | -
rxn01268_c0: Prephenate:NAD+ oxidoreductase(decarboxylating) | NAD + Prephenate → NADH + CO2 + p-hydroxyphenylpyruvate | cytosol_0 | 1.3.1.12 | fig|272563.8.peg.1930 | -
rxn01269_c0: Prephenate:NADP+ oxidoreductase(decarboxylating) | NADP + Prephenate → NADPH + CO2 + p-hydroxyphenylpyruvate | cytosol_0 | 1.3.1.13 | fig|272563.8.peg.1930 | -
rxn01000_c0: prephenate hydro lyase decarboxylating phenylpyruvate forming | H+ + Prephenate → H2O + CO2 + Phenylpyruvate | cytosol_0 | 4.2.1.51, 4.2.1.91 | fig|272563.8.peg.1927 or (fig|272563.8.peg.837 or fig|272563.8.peg.1109) | -
rxn00490_c0: L arogenate hydro lyase decarboxylating L phenylalanine forming | H+ + Pretyrosine → H2O + CO2 + L-Phenylalanine | cytosol_0 | 4.2.1.51, 4.2.1.91 | fig|272563.8.peg.837 or fig|272563.8.peg.1109 | -
rxn01332_c0: Phosphoenolpyruvate D erythrose 4 phosphate C 1 carboxyvinyltransferase phosphate hydrolysing 2 carboxy 2 oxoethyl forming | H2O + Phosphoenolpyruvate + D-Erythrose4-phosphate → Phosphate + DAHP | cytosol_0 | 2.5.1.54, 4.1.2.15 | unknown gene and (fig|272563.8.peg.1923 or fig|272563.8.peg.1525) and unknown gene | -
rxn02212_c0: 2 Dehydro 3 deoxy D arabino heptonate 7 phosphate phosphate lyase cyclyzing | DAHP → Phosphate + 5-Dehydroquinate | cytosol_0 | 4.2.3.4 | fig|272563.8.peg.1924 | -
rxn02213_c0: 3-Dehydroquinate hydro-lyase | 5-Dehydroquinate → H2O + 3-Dehydroshikimate | cytosol_0 | 4.2.1.10 | fig|272563.8.peg.2333 | -

Genes: fig|272563.8.peg.3582, fig|272563.8.peg.1929, fig|272563.8.peg.1930, fig|272563.8.peg.1924, fig|272563.8.peg.1928, fig|272563.8.peg.2833, fig|272563.8.peg.1927, fig|272563.8.peg.837, fig|272563.8.peg.1109, fig|272563.8.peg.1926, fig|272563.8.peg.2499, fig|272563.8.peg.2955, fig|272563.8.peg.2315, fig|272563.8.peg.2624, fig|272563.8.peg.2333, fig|272563.8.peg.1923, fig|272563.8.peg.1525